Fatty acid elongation in Enterobacter ludwigii
Subsystem of 299767.18 (emmamglass/ProbioticsAndWomensHealth), a genome-scale metabolic model of Enterobacter ludwigii. It holds 18 reactions and 9 genes.
The model file names no subsystems; reactions are grouped by the subsystem or pathway that their identifiers have in BiGG, VMH, KEGG or MetaCyc, so a group may be only a fragment of its pathway.
The model names genes by KEGG entries, such as elg:BH714_12100. These are probably homologs, not this organism's own genes.

1. Enoyl-Coa Hydratase (C10:0), EC 4.2.1.17, 4.2.1.74
   (S)-Hydroxydecanoyl-CoA <-> (2E)-Decenoyl-CoA + H2O  (cytosol)
   Genes: elg:BH714_12100 or eec:EcWSU1_02058 or dex:HWD60_13890 or elg:BH714_23300 or pset:THL1_3536

2. 3-Hydroxyacyl-Coa Dehydrogenase (C12:0), EC 1.1.1.211, 1.1.1.35
   3-Oxododecanoyl-CoA + NADH + H+ <-> (S)-3-Hydroxydodecanoyl-CoA + NAD  (cytosol)
   Genes: elg:BH714_12100 or elg:BH714_23300

3. Enoyl-Coa Hydratase (C12:0), EC 4.2.1.17, 4.2.1.74
   (S)-3-Hydroxydodecanoyl-CoA <-> (2E)-Dodecenoyl-CoA + H2O  (cytosol)
   Genes: elg:BH714_12100 or eec:EcWSU1_02058 or dex:HWD60_13890 or elg:BH714_23300 or pset:THL1_3536

4. 3-Hydroxyacyl-Coa Dehydrogenase (C14:0), EC 1.1.1.211, 1.1.1.35
   3-Oxotetradecanoyl-CoA + NADH + H+ <-> (S)-3-Hydroxytetradecanoyl-CoA + NAD  (cytosol)
   Genes: elg:BH714_12100 or elg:BH714_23300

5. Enoyl-Coa Hydratase (C14:0), EC 4.2.1.17, 4.2.1.74
   (S)-3-Hydroxytetradecanoyl-CoA <-> (2E)-Tetradecenoyl-CoA + H2O  (cytosol)
   Genes: elg:BH714_12100 or eec:EcWSU1_02058 or dex:HWD60_13890 or elg:BH714_23300 or pset:THL1_3536

6. 3-Hydroxyacyl-Coa Dehydrogenase (C16:0), EC 1.1.1.211, 1.1.1.35
   3-Oxopalmitoyl-CoA + NADH + H+ <-> (S)-3-Hydroxyhexadecanoyl-CoA + NAD  (cytosol)
   Genes: elg:BH714_12100 or elg:BH714_23300

7. Enoyl-Coa Hydratase (C16:0), EC 4.2.1.17, 4.2.1.74
   (S)-3-Hydroxyhexadecanoyl-CoA <-> (2E)-Hexadecenoyl-CoA + H2O  (cytosol)
   Genes: elg:BH714_12100 or eec:EcWSU1_02058 or dex:HWD60_13890 or elg:BH714_23300 or pset:THL1_3536

8. 3-ketoacyl-CoA thiolase, EC 2.3.1.16
   CoA + 3-Oxododecanoyl-CoA <-> Decanoyl-CoA + Acetyl-CoA  (cytosol)
   Genes: elg:BH714_12105 or eec:EcWSU1_04337

9. Acetyl-Coa C-Acyltransferase, Putative / 3-Ketoacyl-Coa Thiolase, Putative, EC 2.3.1.16, 2.3.1.9
   Butyryl-CoA + Acetyl-CoA <-> CoA + 3-Oxohexanoyl-CoA  (cytosol)
   Genes: elg:BH714_12105 or elg:BH714_21480 or elg:BH714_05455 or eec:EcWSU1_04337

10. 3-Hydroxyacyl-Coa Dehydrogenase (C6:0), EC 1.1.1.211, 1.1.1.35
   3-Oxohexanoyl-CoA + NADH + H+ <-> NAD + (S)-Hydroxyhexanoyl-CoA  (cytosol)
   Genes: elg:BH714_12100 or elg:BH714_23300

11. Enoyl-Coa Hydratase (C6:0), EC 4.2.1.-, 4.2.1.17, 4.2.1.74
   (S)-Hydroxyhexanoyl-CoA <-> (2E)-Hexenoyl-CoA + H2O  (cytosol)
   Genes: elg:BH714_12100 or eec:EcWSU1_02058 or dex:HWD60_13890 or elg:BH714_23300

12. 3-ketoacyl-CoA thiolase, EC 2.3.1.155, 2.3.1.16
   CoA + 3-Oxopalmitoyl-CoA <-> Myristoyl-CoA + Acetyl-CoA  (cytosol)
   Genes: elg:BH714_12105 or eec:EcWSU1_04337

13. Acetyl-Coa C-Acyltransferase, Putative / 3-Ketoacyl-Coa Thiolase, Putative, EC 2.3.1.16
   Hexanoyl-CoA + Acetyl-CoA <-> CoA + 3-Oxooctanoyl-CoA  (cytosol)
   Genes: elg:BH714_12105 or eec:EcWSU1_04337

14. 3-Hydroxyacyl-Coa Dehydrogenase (C8:0), EC 1.1.1.211, 1.1.1.35
   3-Oxooctanoyl-CoA + NADH + H+ <-> (S)-Hydroxyoctanoyl-CoA + NAD  (cytosol)
   Genes: elg:BH714_12100 or elg:BH714_23300

15. Enoyl-Coa Hydratase (C8:0), EC 4.2.1.17, 4.2.1.74
   (S)-Hydroxyoctanoyl-CoA <-> (2E)-Octenoyl-CoA + H2O  (cytosol)
   Genes: elg:BH714_12100 or eec:EcWSU1_02058 or dex:HWD60_13890 or elg:BH714_23300 or pset:THL1_3536

16. 3-ketoacyl-CoA thiolase, EC 2.3.1.16
   CoA + 3-Oxotetradecanoyl-CoA <-> Lauroyl-CoA + Acetyl-CoA  (cytosol)
   Genes: elg:BH714_12105 or eec:EcWSU1_04337

17. 3-ketoacyl-CoA thiolase, EC 2.3.1.16
   3-Oxodecanoyl-CoA + CoA <-> Octanoyl-CoA + Acetyl-CoA  (cytosol)
   Genes: elg:BH714_12105 or eec:EcWSU1_04337

18. (3S)-3-Hydroxyacyl-CoA hydro-lyase, EC 4.2.1.-, 4.2.1.134, 4.2.1.17
   (S)-3-Hydroxyacyl-CoA <-> trans-2-Enoyl-CoA + H2O  (cytosol)
   Genes: dex:HWD60_13890